Toluene degradation in Grimontia hollisae
Subsystem of 673.18 (emmamglass/ProbioticsAndWomensHealth), a genome-scale metabolic model of Grimontia hollisae. It holds 4 reactions and 3 genes.
The model file names no subsystems; reactions are grouped by the subsystem or pathway that their identifiers have in BiGG, VMH, KEGG or MetaCyc, so a group may be only a fragment of its pathway.
The model names genes by KEGG entries, such as xba:C7S18_18470. These are probably homologs, not this organism's own genes.

reaction | equation | compartment | EC | gene rule | PMID
Dienelactone Hydrolase | 2-Chloro-5-methyl-cis-dienelactone + H2O <=> 2-Chloro-5-methylmaleylacetate + H+ | cytosol | 3.1.1.45 | xba:C7S18_18470 or thc:TCCBUS3UF1_17280 | -
Dienelactone Hydrolase | 3-Chloro-2-methylmaleylacetate + H+ => 3-Chloro-2-methyldienelactone + H2O | cytosol | 3.1.1.45 | xba:C7S18_18470 or thc:TCCBUS3UF1_17280 | -
Toluene,NADPH:oxogen oxidoreductase (2-hydroxylating) | Toluol + NADPH + O2 + H+ => o-Cresol + H2O + NADP | cytosol | 1.14.13.7 | adv:DJ533_11015 | -
o-Cresol,NADPH:oxogen oxidoreductase (2-hydroxylating) | NADPH + O2 + H+ + o-Cresol => 3-Methylcatechol + H2O + NADP | cytosol | 1.14.13.7 | adv:DJ533_11015 | -

Genes: xba:C7S18_18470, thc:TCCBUS3UF1_17280, adv:DJ533_11015